EMBL GEMs Anaerotruncus colihominis DSM 17241: Membrane Lipid Metabolism
Organism: Anaerotruncus colihominis DSM 17241
45 reactions and 9 genes.
The model file names no subsystems; reactions are grouped by the subsystem or pathway that their identifiers have in BiGG, VMH, KEGG or MetaCyc, so a group may be only a fragment of its pathway.

1. Acyl-CoA dehydrogenase (butanoyl-CoA), EC 1.3.99.3
   Butanoyl-CoA + FAD <-> Crotonoyl-CoA + FADH2  (cytosol)
   Genes: NQ528_RS10400 [WP_006877250_1]

2. 3-hydroxyacyl-CoA dehydratase (3-hydroxybutanoyl-CoA), EC 4.2.1.55
   (S)-3-Hydroxybutanoyl-CoA <-> Crotonoyl-CoA + H2O  (cytosol)
   Genes: NQ528_RS10410 [WP_024730222_1]

3. Acyl-CoA dehydrogenase (hexanoyl-CoA), EC 1.3.99.3
   FAD + Hexanoyl-CoA (n-C6:0CoA) <-> FADH2 + Trans-Hex-2-enoyl-CoA  (cytosol)
   Genes: NQ528_RS10400 [WP_006877250_1]

4. 3-hydroxyacyl-CoA dehydratase (3-hydroxyhexanoyl-CoA), EC 4.2.1.74
   (S)-3-Hydroxyhexanoyl-CoA <-> H2O + Trans-Hex-2-enoyl-CoA  (cytosol)
   Genes: NQ528_RS10410 [WP_024730222_1]

5. Acyl-CoA dehydrogenase (octanoyl-CoA), EC 1.3.99.3
   FAD + Octanoyl-CoA (n-C8:0CoA) <-> FADH2 + Trans-Oct-2-enoyl-CoA  (cytosol)
   Genes: NQ528_RS10400 [WP_006877250_1]

6. 3-hydroxyacyl-CoA dehydratase (3-hydroxyoctanoyl-CoA), EC 4.2.1.74
   (S)-3-Hydroxyoctanoyl-CoA <-> H2O + Trans-Oct-2-enoyl-CoA  (cytosol)
   Genes: NQ528_RS10410 [WP_024730222_1]

7. Acyl-CoA dehydrogenase (decanoyl-CoA), EC 1.3.99.3
   Decanoyl-CoA (n-C10:0CoA) + FAD <-> Trans-Dec-2-enoyl-CoA + FADH2  (cytosol)
   Genes: NQ528_RS10400 [WP_006877250_1]

8. 3-hydroxyacyl-CoA dehydratase (3-hydroxydecanoyl-CoA), EC 4.2.1.74
   (S)-3-Hydroxydecanoyl-CoA <-> Trans-Dec-2-enoyl-CoA + H2O  (cytosol)
   Genes: NQ528_RS10410 [WP_024730222_1]

9. Acyl-CoA dehydrogenase (dodecanoyl-CoA), EC 1.3.99.3
   Dodecanoyl-CoA (n-C12:0CoA) + FAD -> Trans-Dodec-2-enoyl-CoA + FADH2  (cytosol)
   Genes: NQ528_RS10400 [WP_006877250_1]

10. 3-hydroxyacyl-CoA dehydratase (3-hydroxydodecanoyl-CoA), EC 4.2.1.74
   (S)-3-Hydroxydodecanoyl-CoA <-> Trans-Dodec-2-enoyl-CoA + H2O  (cytosol)
   Genes: NQ528_RS10410 [WP_024730222_1]

11. Acyl-CoA dehydrogenase (tetradecanoyl-CoA), EC 1.3.99.3
   FAD + Tetradecanoyl-CoA (n-C14:0CoA) <-> FADH2 + Trans-Tetradec-2-enoyl-CoA  (cytosol)
   Genes: NQ528_RS10400 [WP_006877250_1]

12. 3-cis-2-trans-enoyl-CoA isomerase, EC 5.3.3.8
   Tetradecenoyl-CoA (n-C14:1CoA) <-> Trans-Tetradec-2-enoyl-CoA  (cytosol)
   Genes: NQ528_RS01845 [WP_006876774_1] or NQ528_RS10410 [WP_024730222_1]

13. 3-hydroxyacyl-CoA dehydratase (3-hydroxytetradecanoyl-CoA), EC 4.2.1.74
   (S)-3-Hydroxytetradecanoyl-CoA <-> H2O + Trans-Tetradec-2-enoyl-CoA  (cytosol)
   Genes: NQ528_RS10410 [WP_024730222_1]

14. Acyl-CoA dehydrogenase (octadecanoyl-CoA)
   FAD + Stearoyl-CoA (n-C18:0CoA) <-> FADH2 + Trans-Octadec-2-enoyl-CoA  (cytosol)
   Genes: NQ528_RS10400 [WP_006877250_1]

15. 3-cis-2-trans-enoyl-CoA isomerase, EC 5.3.3.8
   Octadecenoyl-CoA (n-C18:1CoA) <-> Trans-Octadec-2-enoyl-CoA  (cytosol)
   Genes: NQ528_RS01845 [WP_006876774_1] or NQ528_RS10410 [WP_024730222_1]

16. 3-hydroxyacyl-CoA dehydratase (3-hydroxyoctadecanoyl-CoA), EC 4.2.1.134
   (S)-3-Hydroxyoctadecanoyl-CoA <-> H2O + Trans-Octadec-2-enoyl-CoA  (cytosol)
   Genes: NQ528_RS10410 [WP_024730222_1]

17. 3-cis-2-trans-enoyl-CoA isomerase, EC 5.3.3.8
   Hexadecenoyl-CoA (n-C16:1CoA) <-> Trans-Hexadec-2-enoyl-CoA  (cytosol)
   Genes: NQ528_RS01845 [WP_006876774_1] or NQ528_RS10410 [WP_024730222_1]

18. Acyl-CoA dehydrogenase (hexadecanoyl-CoA), EC 1.3.99.3
   FAD + Palmitoyl-CoA (n-C16:0CoA) <-> FADH2 + Trans-Hexadec-2-enoyl-CoA  (cytosol)
   Genes: NQ528_RS10400 [WP_006877250_1]

19. 3-hydroxyacyl-CoA dehydratase (3-hydroxyhexadecanoyl-CoA), EC 4.2.1.74
   (S)-3-Hydroxyhexadecanoyl-CoA <-> H2O + Trans-Hexadec-2-enoyl-CoA  (cytosol)
   Genes: NQ528_RS10410 [WP_024730222_1]

20. Acetyl-CoA C-acetyltransferase, EC 2.3.1.9
   2 Acetyl-CoA <-> Acetoacetyl-CoA + CoA  (cytosol)
   Genes: NQ528_RS10415 [WP_006877253_1]

21. 3-hydroxyacyl-CoA dehydrogenase (acetoacetyl-CoA), EC 1.1.1.35
   Acetoacetyl-CoA + H+ + NADH <-> (S)-3-Hydroxybutanoyl-CoA + NAD+  (cytosol)
   Genes: NQ528_RS10405 [WP_024730223_1]

22. 3-hydroxyacyl-CoA dehydrogenase (acetoacetyl-CoA), EC 1.1.1.35
   (S)-3-Hydroxybutanoyl-CoA + NAD+ -> Acetoacetyl-CoA + H+ + NADH  (cytosol)
   Genes: NQ528_RS01845 [WP_006876774_1]

23. Acetyl-CoA C-acyltransferase (hexanoyl-CoA) (r), EC 2.3.1.9
   Acetyl-CoA + Hexanoyl-CoA (n-C6:0CoA) <-> 3-Oxooctanoyl-CoA + CoA  (cytosol)

24. 3-hydroxyacyl-CoA dehydrogenase (3-oxooctanoyl-CoA), EC 1.1.1.35
   3-Oxooctanoyl-CoA + H+ + NADH <-> (S)-3-Hydroxyoctanoyl-CoA + NAD+  (cytosol)
   Genes: NQ528_RS10405 [WP_024730223_1]

25. 3-hydroxyacyl-CoA dehydrogenase (3-oxooctanoyl-CoA), EC 1.1.1.35
   (S)-3-Hydroxyoctanoyl-CoA + NAD+ -> 3-Oxooctanoyl-CoA + H+ + NADH  (cytosol)
   Genes: NQ528_RS01845 [WP_006876774_1]

26. Acetyl-CoA C-acyltransferase (tetradecanoyl-CoA) (r), EC 2.3.1.9
   Acetyl-CoA + Tetradecanoyl-CoA (n-C14:0CoA) <-> 3-Oxohexadecanoyl-CoA + CoA  (cytosol)

27. 3-hydroxyacyl-CoA dehydrogenase (3-oxohexadecanoyl-CoA), EC 1.1.1.35
   3-Oxohexadecanoyl-CoA + H+ + NADH <-> (S)-3-Hydroxyhexadecanoyl-CoA + NAD+  (cytosol)
   Genes: NQ528_RS10405 [WP_024730223_1]

28. 3-hydroxyacyl-CoA dehydrogenase (3-oxohexadecanoyl-CoA), EC 1.1.1.35
   (S)-3-Hydroxyhexadecanoyl-CoA + NAD+ -> 3-Oxohexadecanoyl-CoA + H+ + NADH  (cytosol)
   Genes: NQ528_RS01845 [WP_006876774_1]

29. Acetyl-CoA acyltransferase (hexadecanoyl-CoA), (r)
   3-Oxooctadecanoyl-CoA + CoA <-> Acetyl-CoA + Palmitoyl-CoA (n-C16:0CoA)  (cytosol)

30. Acetyl-CoA carboxylase, EC 6.4.1.2
   Acetyl-CoA + ATP + Bicarbonate -> ADP + H+ + Malonyl-CoA + Phosphate  (cytosol)

31. Malonyl-CoA-ACP transacylase, EC 2.3.1.86
   Acyl carrier protein + Malonyl-CoA <-> CoA + Malonyl-[acyl-carrier protein]  (cytosol)
   Genes: fabD [WP_006873301_1] or (fabD [WP_006873301_1] and NQ528_RS17120 [WP_024729485_1])

32. Beta-ketoacyl-ACP synthase, EC 2.3.1.86
   Acetyl-ACP + H+ + Malonyl-[acyl-carrier protein] -> Acyl carrier protein + Acetoacetyl-ACP + CO2  (cytosol)
   Genes: WP_006873299.1 or fabF [WP_024729484_1]

33. Acetyl-CoA ACP transacylase, EC 2.3.1.86
   Acyl carrier protein + Acetyl-CoA <-> Acetyl-ACP + CoA  (cytosol)
   Genes: WP_006873299.1 or fabF [WP_024729484_1] or (WP_006873299.1 and NQ528_RS17120 [WP_024729485_1])

34. Beta-ketoacyl-ACP synthase (2), EC 2.3.1.180
   Acetyl-CoA + H+ + Malonyl-[acyl-carrier protein] -> Acetoacetyl-ACP + CO2 + CoA  (cytosol)
   Genes: WP_006873299.1 or fabF [WP_024729484_1]

35. Malonyl-ACP decarboxylase, EC 4.1.1.87
   H+ + Malonyl-[acyl-carrier protein] -> Acetyl-ACP + CO2  (cytosol)
   Genes: WP_006873299.1 or fabF [WP_024729484_1]

36. 3-hydroxyacyl-CoA dehydrogenase (3-oxohexanoyl-CoA), EC 1.1.1.35
   3-Oxohexanoyl-CoA + H+ + NADH <-> (S)-3-Hydroxyhexanoyl-CoA + NAD+  (cytosol)
   Genes: NQ528_RS10405 [WP_024730223_1]

37. 3-hydroxyacyl-CoA dehydrogenase (3-oxohexanoyl-CoA), EC 1.1.1.35
   (S)-3-Hydroxyhexanoyl-CoA + NAD+ -> 3-Oxohexanoyl-CoA + H+ + NADH  (cytosol)
   Genes: NQ528_RS01845 [WP_006876774_1]

38. 3-hydroxyacyl-CoA dehydrogenase (3-oxodecanoyl-CoA), EC 1.1.1.35
   3-Oxodecanoyl-CoA + H+ + NADH <-> (S)-3-Hydroxydecanoyl-CoA + NAD+  (cytosol)
   Genes: NQ528_RS10405 [WP_024730223_1]

39. 3-hydroxyacyl-CoA dehydrogenase (3-oxodecanoyl-CoA), EC 1.1.1.35
   (S)-3-Hydroxydecanoyl-CoA + NAD+ -> 3-Oxodecanoyl-CoA + H+ + NADH  (cytosol)
   Genes: NQ528_RS01845 [WP_006876774_1]

40. 3-hydroxyacyl-CoA dehydrogenase (3-oxododecanoyl-CoA), EC 1.1.1.35
   3-Oxododecanoyl-CoA + H+ + NADH <-> (S)-3-Hydroxydodecanoyl-CoA + NAD+  (cytosol)
   Genes: NQ528_RS10405 [WP_024730223_1]

41. 3-hydroxyacyl-CoA dehydrogenase (3-oxododecanoyl-CoA), EC 1.1.1.35
   (S)-3-Hydroxydodecanoyl-CoA + NAD+ -> 3-Oxododecanoyl-CoA + H+ + NADH  (cytosol)
   Genes: NQ528_RS01845 [WP_006876774_1]

42. 3-hydroxyacyl-CoA dehydrogenase (3-oxotetradecanoyl-CoA), EC 1.1.1.35
   3-Oxotetradecanoyl-CoA + H+ + NADH <-> (S)-3-Hydroxytetradecanoyl-CoA + NAD+  (cytosol)
   Genes: NQ528_RS10405 [WP_024730223_1]

43. 3-hydroxyacyl-CoA dehydrogenase (3-oxotetradecanoyl-CoA), EC 1.1.1.35
   (S)-3-Hydroxytetradecanoyl-CoA + NAD+ -> 3-Oxotetradecanoyl-CoA + H+ + NADH  (cytosol)
   Genes: NQ528_RS01845 [WP_006876774_1]

44. 3-hydroxyacyl-CoA dehydrogenase (3-oxooctadecanoyl-CoA), peroxisomal, EC 1.1.1.35
   3-Oxooctadecanoyl-CoA + H+ + NADH <-> (S)-3-Hydroxyoctadecanoyl-CoA + NAD+  (cytosol)
   Genes: NQ528_RS10405 [WP_024730223_1]

45. 3-hydroxyacyl-CoA dehydrogenase (3-oxooctadecanoyl-CoA), EC 1.1.1.35
   (S)-3-Hydroxyoctadecanoyl-CoA + NAD+ -> 3-Oxooctadecanoyl-CoA + H+ + NADH  (cytosol)
   Genes: NQ528_RS01845 [WP_006876774_1]